blankName (saracardoso/Metabolic_Models): Arginine and proline metabolism
Organism: Homo sapiens
65 reactions and 53 genes.

reaction | equation | compartment | EC | gene rule | PMID
MAR03809 | citrulline + H+ + Pi → carbamoyl-phosphate + ornithine | mitochondria | 2.1.3.3 | OTC | 12788037, 893420 Closed in the default model.
MAR03807 | AKG + ornithine ⇌ glutamate + L-glutamate 5-semialdehyde | mitochondria | 2.6.1.13 | OAT | 11465067, 3816496, 6819292
MAR03806 | glutamate + 2 H+ + NADH ⇌ H2O + L-glutamate 5-semialdehyde + NAD+ | mitochondria | 1.5.1.12 | ALDH4A1 | 1286669, 2211729
MAR03820 | 1-pyrroline-5-carboxylate + H+ + H2O ⇌ L-glutamate 5-semialdehyde | mitochondria | 1.5.1.12 | ALDH4A1 | 1286669, 2211729, 8621661
MAR03895 | ATP + glutamate → ADP + glutamyl-5-phosphate | mitochondria | 2.7.2.11 | ALDH18A1 | 10736367, 8761662
MAR03897 | glutamyl-5-phosphate + H+ + NADPH → L-glutamate 5-semialdehyde + NADP+ + Pi | mitochondria | 1.2.1.41 | ALDH18A1 | 10736367, 8761662
MAR08416 | acetyl-CoA + glutamate → CoA + H+ + N-acetyl-L-glutamate | mitochondria | - | NAGS | - Closed in the default model.
MAR03816 | arginine + H2O → ornithine + urea | cytosol | 3.5.3.1 | ARG2 or ARG1 | 12055339, 3583682, 743206, 9144563 Closed in the default model.
MAR04212 | H+ + ornithine → CO2 + putrescine | cytosol | 4.1.1.17 | ODC1 | 10623504, 15670771, 6853503, 8608396
MAR04075 | putrescine + S-adenosylmethioninamine → 5-methylthioadenosine + H+ + spermidine | cytosol | 2.5.1.16 | SRM | 2730590, 3109311 Closed in the default model.
MAR05384 | 5-methylthioadenosine + Pi → adenine + methylthioribose-1p | cytosol | 2.4.2.28 | MTAP | 1903946, 415762, 5378381, 7732755
MAR04077 | S-adenosylmethioninamine + spermidine → 5-methylthioadenosine + H+ + spermine | cytosol | 2.5.1.16, 2.5.1.22 | SMS or SRM | 2730590, 3109311
MAR06938 | CoA + H+ + N1-acetylspermidine ⇌ acetyl-CoA + spermidine | cytosol | 2.3.1.57 | SAT1 or SAT2 | 10978316
MAR06940 | CoA + H+ + N8-acetylspermidine ⇌ acetyl-CoA + spermidine | cytosol | - | - | -
MAR08603 | acetyl-CoA + putrescine → CoA + H+ + N-acetylputrescine | cytosol | 2.3.1.57 | SAT1 or SAT2 | -
MAR08604 | H2O + N-acetylputrescine + O2 → H+ + H2O2 + N4-acetylaminobutanal + NH3 | cytosol | 1.4.3.4 | AOC1 or MAOB or AOC3 or AOC2 or MAOA | -
MAR08605 | H2O + N4-acetylaminobutanal + NAD+ → 4-acetamidobutanoate + 2 H+ + NADH | cytosol | 1.2.1.3 | ALDH3A2 or ALDH2 or ALDH1B1 or ALDH9A1 or ALDH7A1 | -
MAR06965 | dehydrospermidine + H+ + NADH ⇌ NAD+ + spermidine | cytosol | 2.5.1.46 | DHPS | 9188485, 9188485, 9188485, 9188485
MAR08606 | H2O + O2 + putrescine → 4-aminobutanal + H+ + H2O2 + NH3 | cytosol | 1.4.3.22 | AOC1 or AOC2 | - Closed in the default model.
MAR08425 | H2O + N-acetylornithine ⇌ acetate + ornithine | cytosol | 3.5.1.14 | ABHD14A-ACY1 or ACY1 | -
MAR03832 | arginine + H2O → citrulline + H+ + NH3 | cytosol | 3.5.3.6 | - | - Closed in the default model.
MAR03956 | CO2 + H2O → H+ + HCO3- | mitochondria | 4.2.1.1 | CA5B or CA5A | -
MAR04073 | H+ + SAM → CO2 + S-adenosylmethioninamine | cytosol | 4.1.1.50 | AMD1 | 1764068
MAR04190 | arginine + H+ + NADPH + O2 → H2O + N-(omega)-hydroxyarginine + NADP+ | cytosol | 1.14.13.39 | NOS2 or NOS1 or NOS3 | 11125020, 7515853 Closed in the default model.
MAR03993 | 2 N-(omega)-hydroxyarginine + NADPH + 2 O2 → 2 citrulline + H+ + 2 H2O + NADP+ + 2 NO | cytosol | 1.14.13.39 | NOS2 or NOS1 or NOS3 | - Closed in the default model.
MAR04191 | arginine + H+ → agmatine + CO2 | mitochondria | 4.1.1.19 | AZIN2 | 10800966, 14738999 Closed in the default model.
MAR04424 | agmatine + H2O → putrescine + urea | mitochondria | 3.5.3.11 | AGMAT | 11804860, 14648699
MAR04422 | H+ + ornithine → CO2 + putrescine | extracellular | 4.1.1.17 | ODC1 | 10623504, 15670771, 6853503, 8608396
MAR04423 | H2O + O2 + putrescine → 4-aminobutanal + H+ + H2O2 + NH3 | extracellular | 1.4.3.10, 1.4.3.6 | AOC1 or AOC3 or AOC2 | 12072962, 15795708, 17006978, 6403048 Closed in the default model.
MAR04583 | creatine + H+ + SAH ⇌ guanidinoacetate + SAM | cytosol | 2.1.1.2 | GAMT | 11165387, 12969151, 13192118, 15465786, 8547310
MAR06932 | H2O + O2 + spermine → H+ + H2O2 + NH3 + spermine monoaldehyde | extracellular | 1.4.3.6, 1.4.3.21, 1.4.3.22 | AOC1 or AOC3 or AOC2 | 7040832, 10047787 Closed in the default model.
MAR06935 | H2O + O2 + spermine monoaldehyde → H+ + H2O2 + NH3 + spermine dialdehyde | extracellular | 1.4.3.6, 1.4.3.21, 1.4.3.22 | AOC1 or AOC3 or AOC2 | 10047787, 7040832 Closed in the default model.
MAR06942 | H2O + O2 + spermidine → H+ + H2O2 + NH3 + spermidine monoaldehyde 1 | extracellular | 1.4.3.6, 1.4.3.21, 1.4.3.22 | AOC1 or AOC3 or AOC2 | 10047787, 7040832 Closed in the default model.
MAR06948 | H2O + O2 + spermidine monoaldehyde 1 → H+ + H2O2 + NH3 + spermidine dialdehyde | extracellular | 1.4.3.6, 1.4.3.21, 1.4.3.22 | AOC1 or AOC3 or AOC2 | 7040832, 10047787 Closed in the default model.
MAR06945 | H2O + O2 + spermidine → H+ + H2O2 + NH3 + spermidine monoaldehyde 2 | extracellular | 1.4.3.6, 1.4.3.21, 1.4.3.22 | AOC1 or AOC3 or AOC2 | 7040832, 10047787 Closed in the default model.
MAR06951 | H2O + O2 + spermidine monoaldehyde 2 → H+ + H2O2 + NH3 + spermidine dialdehyde | extracellular | 1.4.3.6, 1.4.3.21, 1.4.3.22 | AOC1 or AOC3 or AOC2 | 10047787, 7040832 Closed in the default model.
MAR06966 | 1,3-diaminopropane + 1-pyrroline ⇌ dehydrospermidine | cytosol | 2.5.1.46 | DHPS | 9188485, 9188485, 9188485, 9188485
MAR08426 | arginine + H2O → ornithine + urea | mitochondria | 3.5.3.1 | ARG2 or ARG1 | -
MAR08427 | ADP + creatine-phosphate + H+ → ATP + creatine | mitochondria | 2.7.3.2 | CKM or CKMT2 or CKB or CKMT1A or CKMT1B | - Closed in the default model.
MAR08431 | creatine-phosphate → creatinine + Pi | cytosol | - | - | -
MAR08432 | FAD + sarcosine + THF → 5,10-methylene-THF + FADH2 + glycine | mitochondria | 1.5.8.3 | SARDH | -
2, 3-Diketo-5-Methylthio-1-Phosphopentane Degradation Reaction | 2,3-diketo-5-methylthiopentyl-1-phosphate + H2O + O2 → 4-methylthio-2-oxobutanoic acid + formate + 2 H+ + Pi | cytosol | - | - | 2543672 Closed in the default model.
MAR08607 | 4-methylthio-2-oxobutanoic acid + glutamine + 2 H+ → glutamate + methionine | cytosol | - | - | - Closed in the default model.
L-Arginine, NADPH:Oxygen Oxidoreductase (Nitric-Oxide-Forming) | arginine + 2 NADPH + 2 O2 → citrulline + 2 H2O + 2 NADP+ + NO | cytosol | 1.14.13.39 | NOS2 or NOS1 or NOS3 | 11125020, 7515853
MAR03819 | 1-pyrroline-5-carboxylate + H+ + H2O ⇌ L-glutamate 5-semialdehyde | cytosol | 1.5.1.12 | ALDH4A1 | -
MAR03833 | 1-pyrroline-5-carboxylate + 2 H+ + NADPH → NADP+ + proline | cytosol | 1.5.1.2 | PYCR3 or PYCR2 or PYCR1 or LEFTY1 | 12514185, 2722838, 3768405, 6250440
MAR04776 | AKG + O2 + proline → CO2 + succinate + trans-4-hydroxy-L-proline | cytosol | 1.14.11.2 | P4HA2 or P4HA1 or P4HA3 | - Closed in the default model.
MAR04778 | NAD+ + trans-4-hydroxy-L-proline → 2 H+ + L-1-pyrroline-3-hydroxy-5-carboxylate + NADH | cytosol | 1.5.1.2 | PYCR3 or PYCR2 or PYCR1 or LEFTY1 | 12514185, 3768405, 6250440, 675382
MAR04780 | NADP+ + trans-4-hydroxy-L-proline → 2 H+ + L-1-pyrroline-3-hydroxy-5-carboxylate + NADPH | cytosol | 1.5.1.2 | PYCR3 or PYCR2 or PYCR1 or LEFTY1 | 12514185, 3768405, 6250440, 675382
MAR08610 | FAD + proline → 1-pyrroline-5-carboxylate + FADH2 + H+ | cytosol | 1.5.99.8 | PRODH2 | -
MAR03835 | 1-pyrroline-5-carboxylate + 2 H+ + NADH → NAD+ + proline | cytosol | 1.5.1.2 | PYCR3 or PYCR2 or PYCR1 or LEFTY1 | 12376638, 12514185, 16730026, 3768405, 6250440, 9003320
MAR03837 | 1-pyrroline-5-carboxylate + 2 H+ + NADH → NAD+ + proline | mitochondria | 1.5.1.2 | PYCR3 or PYCR2 or PYCR1 or LEFTY1 | -
MAR04777 | AKG + O2 + proline → CO2 + succinate + trans-4-hydroxy-L-proline | mitochondria | 1.14.11.2 | P4HA2 or P4HA1 or P4HA3 | - Closed in the default model.
MAR04779 | NAD+ + trans-4-hydroxy-L-proline → 2 H+ + L-1-pyrroline-3-hydroxy-5-carboxylate + NADH | mitochondria | 1.5.1.2 | PYCR3 or PYCR2 or PYCR1 or LEFTY1 | 12514185, 3768405, 6250440, 675382
MAR04784 | 2 H2O + L-1-pyrroline-3-hydroxy-5-carboxylate + NAD+ → H+ + L-erythro-4-hydroxyglutamate + NADH | mitochondria | 1.5.1.12 | ALDH4A1 | 1286669, 15535970, 2211729
MAR04786 | AKG + L-erythro-4-hydroxyglutamate → 4-hydroxy-2-oxoglutarate + glutamate | mitochondria | 2.6.1.1, 2.6.1.23 | GOT1 or GOT2 | -
MAR04787 | 4-hydroxy-2-oxoglutarate → glyoxalate + pyruvate | mitochondria | 4.1.3.16 | HOGA1 | -
MAR08097 | 2 H+ + L-erythro-4-hydroxyglutamate + NADH ⇌ H2O + L-4-hydroxyglutamate semialdehyde + NAD+ | mitochondria | 1.5.1.12 | ALDH4A1 | -
MAR08096 | H+ + H2O + L-1-pyrroline-3-hydroxy-5-carboxylate ⇌ L-4-hydroxyglutamate semialdehyde | mitochondria | 1.5.1.12 | ALDH4A1 | -
MAR08098 | L-erythro-4-hydroxyglutamate + OAA → 4-hydroxy-2-oxoglutarate + aspartate | mitochondria | 2.6.1.21 | GOT2 | -
MAR04785 | 2 H2O + L-1-pyrroline-3-hydroxy-5-carboxylate + NADP+ → H+ + L-erythro-4-hydroxyglutamate + NADPH | mitochondria | 1.5.1.12 | ALDH4A1 | 1286669, 2211729
MAR04781 | NADP+ + trans-4-hydroxy-L-proline → 2 H+ + L-1-pyrroline-3-hydroxy-5-carboxylate + NADPH | mitochondria | 1.5.1.2 | PYCR3 or PYCR2 or PYCR1 or LEFTY1 | 12514185, 3768405, 6250440, 675382
MAR08611 | FAD + proline → 1-pyrroline-5-carboxylate + FADH2 + H+ | mitochondria | 1.5.99.8 | PRODH or PRODH2 | - Closed in the default model.
MAR03838 | 1-pyrroline-5-carboxylate + H+ + ubiquinol → proline + ubiquinone | mitochondria | 1.5.99.8 | PRODH or PRODH2 | 18506409 Closed in the default model.
MAR08609 | 1-pyrroline-5-carboxylate + 2 H+ + NADPH → NADP+ + proline | mitochondria | 1.5.1.2 | PYCR3 or PYCR2 or PYCR1 or LEFTY1 | -